1828556.0 (lanl/friendlyNets): superpathway of chorismate metabolism
Organism: Butyricicoccus sp. N54.MGS-46
3 reactions.
The model file names no subsystems; reactions are grouped by the subsystem or pathway that their identifiers have in BiGG, VMH, KEGG or MetaCyc, so a group may be only a fragment of its pathway.

1. 1,4-dihydroxy-2-naphthoate octaprenyltransferase, EC 2.5.1.74
   1-4-Dihydroxy-2-naphthoate + Farnesylfarnesylgeraniol → CO2 + PPi + 2-Demethylmenaquinol 8  (cytosol)

2. S-adenosylmethione:2-demthylmenaquinole methyltransferase (menaquinone 8), EC 2.1.1.163
   S-Adenosyl-L-methionine + 2-Demethylmenaquinol 8 → S-Adenosyl-homocysteine + H+ + Menaquinol 8  (cytosol)

3. 5-demethylubiquinone-8 methyltransferase, EC 2.1.1.64
   S-Adenosyl-L-methionine + 2-Octaprenyl-3-methyl-5-hydroxy-6-methoxy-1,4-benzoquinone → S-Adenosyl-homocysteine + H+ + Ubiquinol-8  (cytosol)